Gut microbiome atlas model msp_0709: Glycine, serine and threonine metabolism
Organism: Firmicutes bacterium CAG:341 (metagenomic species pangenome msp_0709)
12 reactions.
The model file names no subsystems; reactions are grouped by the subsystem or pathway that their identifiers have in BiGG, VMH, KEGG or MetaCyc, so a group may be only a fragment of its pathway.

1. Glycine:2-oxoglutarate aminotransferase (rxn00275), EC 2.6.1.4
   2-Oxoglutarate + Glycine ⇌ L-Glutamate + Glyoxalate  (cytosol)

2. 3-Phosphoserine:2-oxoglutarate aminotransferase (rxn02914), EC 2.6.1.52
   2-Oxoglutarate + phosphoserine ⇌ L-Glutamate + 3-Phosphonooxypyruvate  (cytosol)

3. 3-Phospho-D-glycerate:NAD+ 2-oxidoreductase (rxn01101), EC 1.1.1.95
   NADH + H+ + 3-Phosphonooxypyruvate → NAD + 3-Phosphoglycerate  (cytosol)

4. ATP:L-aspartate 4-phosphotransferase (rxn00337), EC 2.7.2.4
   ATP + L-Aspartate + H+ ⇌ ADP + 4-Phospho-L-aspartate  (cytosol)

5. L-Aspartate-4-semialdehyde:NADP+ oxidoreductase (phosphorylating) (rxn01643), EC 1.2.1.11
   NADP + Phosphate + L-Aspartate4-semialdehyde ⇌ NADPH + 4-Phospho-L-aspartate  (cytosol)

6. L-Cystathionine Lysteine-lyase (deaminating) (rxn00742), EC 4.4.1.1
   H2O + Cystathionine ⇌ NH3 + L-Cysteine + 2-Oxobutyrate  (cytosol)

7. O-Phospho-L-homoserine phospho-lyase (adding water) (rxn01069), EC 4.2.3.1, 4.2.99.2
   H2O + O-Phospho-L-homoserine → Phosphate + H+ + L-Threonine  (cytosol)

8. L-threonine ammonia-lyase (rxn00737), EC 4.3.1.19
   L-Threonine → NH3 + 2-Oxobutyrate  (cytosol)

9. L-serine ammonia-lyase (rxn00165), EC 4.2.1.13, 4.3.1.15, 4.3.1.17, 4.3.1.19
   L-Serine → NH3 + Pyruvate  (cytosol)

10. 5,10-Methylenetetrahydrofolate:glycine hydroxymethyltransferase (rxn00692), EC 2.1.2.1
   H2O + Glycine + 5-10-Methylenetetrahydrofolate ⇌ L-Serine + Tetrahydrofolate  (cytosol)

11. L-Serine hydro-lyase (adding indoleglycerol-phosphate) (rxn01964), EC 4.2.1.20
   L-Serine + Indoleglycerol phosphate → H2O + L-Tryptophan + Glyceraldehyde3-phosphate  (cytosol)

12. S-aminomethyldihydrolipoylprotein:(6S)-tetrahydrofolate (rxn06600), EC 2.1.2.10
   Tetrahydrofolate + S-Aminomethyldihydrolipoylprotein ⇌ NH3 + 5-10-Methylenetetrahydrofolate + Dihydrolipolprotein  (cytosol)